AGORA2 Staphylococcus aureus M0212, a genome-scale metabolic model of Staphylococcus aureus M0212: subsystems with one or two reactions

Polycyclic aromatic hydrocarbon degradation
- 1-Hydroxy-2-naphthoate + 2 H+ + NADH + O2 → 1,2-Naphthalenediol + CO2 + H2O + NAD+ in the cytosol. Salicylate hydroxylase (EC 1.14.13.1), encoded by UGE_RS15345.
- H+ + NADH + O2 + Salicylic acid, o-Hydroxybenzoic acid → Catechol + CO2 + H2O + NAD+ in the cytosol. salicylate,NADH:oxygen oxidoreductase (1-hydroxylating, decarboxylating) (EC 1.14.13.1), encoded by UGE_RS15345.

Benzoate degradation
- 2-Hydroxymuconate ⇌ 4-Oxalocrotonate in the cytosol. 4-oxalocrotonate tautomerase (EC 5.3.2.6), encoded by UGE_RS10645.

Vitamin B6 metabolism
- H2O + O-Phospho-4-hydroxy-L-threonine → 4-Hydroxy-L-threonine + phosphate in the cytosol. 4-Hydroxy-L-threonine synthase (EC 4.2.3.1), encoded by UGE_RS10485.
- Glyceraldehyde 3-phosphate + L-glutamine + D-ribulose 5-phosphate(2-) → L-glutamate + 3 H2O + H+ + phosphate + Pyridoxal 5-phosphate in the cytosol. Pyridoxine biosynthesis glutamine amidotransferase (EC 2.4.2.-), encoded by UGE_RS06280 or UGE_RS06275.

Aminobenzoate degradation
- 4-nitrophenyl phosphate(2-) + H2O → H+ + phosphate + 4-Hydroxynitrobenzene, p-Nitrophenol in the cytosol. 4-Nitrophenyl phosphate phosphohydrolase (EC 3.1.3.1, 3.1.3.2, 3.1.3.41), encoded by UGE_RS16925.
- Benzamide + H2O → benzoate + Ammonium in the cytosol. Acylamide aminohydrolase (EC 3.5.1.4), encoded by UGE_RS13995.

Methane metabolism
- formaldehyde + D-ribulose 5-phosphate(2-) ⇌ D-arabino-6-Phospho-hex-3-ulose in the cytosol. D-arabino-3-Hexulose 6-phosphate formaldehyde-lyase (EC 4.1.2.43), encoded by UGE_RS06530.
- D-arabino-6-Phospho-hex-3-ulose ⇌ D-Fructose 6-phosphate in the cytosol. 6-phospho-3-hexuloisomerase (EC 5.3.1.27), encoded by UGE_RS06535.

Oxidative phosphorylation
- 4 H+ [cytosol] + 0.5 O2 [cytosol] + Ubiquinol-8 [cytosol] → H2O [cytosol] + 4 H+ [extracellular space] + Ubiquinone-8 [cytosol]. Cytochrome Cbb3 oxidase (Ubiquinol) (EC 1.10.3.10), encoded by 1158515.3.1012_10.peg or 1158515.3.1013_9.peg or 1158515.3.1014_11.peg or 1158515.3.1015_12.peg.
- H2O + Diphosphate → H+ + 2 phosphate in the cytosol. Inorganic Diphosphatase (EC 3.6.1.1), encoded by UGE_RS13555.

tRNA Charging
- L-Glutamyl-tRNA(Glu) + H+ + NADPH → L-Glutamate 1-semialdehyde + NADP+ + tRNA (Glu) in the cytosol. glutamyl-tRNA reductase (EC 1.2.1.70), encoded by UGE_RS12135.
- ATP + L-glutamate + tRNA (Glu) → AMP + L-Glutamyl-tRNA(Glu) + Diphosphate in the cytosol. Glutamyl-tRNA synthetase (EC 6.1.1.17), encoded by UGE_RS06320.

Tetrahydrobiopterin metabolism
- GTP + H2O → 7,8-dihydroneopterin 3-triphosphate(4-) + Formate + H+ in the cytosol. GTP Cyclohydrolase I (EC 3.5.4.16), encoded by 1158515.3.488_2.peg.

Miscellaneous
- CO2 + H2O ⇌ H+ + Bicarbonate in the cytosol. Carboxylic Acid Dissociation (EC 4.2.1.1), no gene assigned.

Selenoamino acid metabolism
- H2O + selenomethionine ⇌ 2-Oxobutanoate + Methaneselenol + Ammonium in the cytosol. Cystathionine Gamma-Lyase (EC 4.4.1.1), encoded by 1158515.3.380.peg.

Biosynthesis of siderophore group nonribosomal peptides
- H2O + Isochorismate → 2,3-Dihydro-2,3-dihydroxybenzoate + Pyruvate in the cytosol. isochorismatase (EC 3.3.2.1), encoded by UGE_RS17015.

Nitrogen metabolism
- NADH + 2 Nitric oxide + 2 O2 → H+ + NAD+ + 2 Nitrate in the cytosol. nitric oxide dioxygenase (EC 1.14.12.17), encoded by 1158515.3.185_88.peg.
- NADPH + 2 Nitric oxide + 2 O2 → H+ + NADP+ + 2 Nitrate in the cytosol. nitric oxide dioxygenase (EC 1.14.12.17), encoded by 1158515.3.185_88.peg.

Lipoate metabolism
- ATP + Lipoate ⇌ lipoyl-AMP(1-) + Diphosphate in the cytosol. RE1944 (EC 2.3.1.65), encoded by UGE_RS05380 or UGE_RS08990.

Sulfur metabolism
- 5 H+ + 3 NADPH + Sulfite → 3 H2O + Hydrogen sulfide + 3 NADP+ in the cytosol. sulfite reductase (NADPH2) (EC 1.8.1.2), encoded by 1158515.3.2562_15.peg.
- H+ + NADPH + Oxidized thioredoxin ⇌ NADP+ + Reduced thioredoxin in the cytosol. Thioredoxin reductase (EC 1.8.1.9), encoded by UGE_RS11205 or UGE_RS15680 or UGE_RS07485.

Others
- H2O + Peptide-L-methionine + Oxidized thioredoxin ⇌ Peptide-L-methionine (R)-S-oxide + Reduced thioredoxin in the cytosol. Peptide-methionine thioredoxin-disulfide S-oxidoreductase, encoded by UGE_RS10940.